A KEGG organism pathway
Organism: Bradyrhizobium japonicum USDA 6 (Prokaryotes > Bacteria > Alphaproteobacteria > Bradyrhizobium)
Projected from a reference pathway through KEGG orthologs, so not all of it need apply to this organism.
Only part of this genome's gene assignments is listed here.

## Genes
  BJ6T_39880: isocitrate dehydrogenase [NADP] [K00031; EC 1.1.1.42]
  BJ6T_03300: hypothetical aminotransferase [K00830; EC 2.6.1.44, 2.6.1.45, 2.6.1.51]
  BJ6T_36640: hypothetical protein [K00830; EC 2.6.1.44, 2.6.1.45, 2.6.1.51]
  BJ6T_36660: hypothetical protein [K00830; EC 2.6.1.44, 2.6.1.45, 2.6.1.51]
  BJ6T_53650: hydroxymethylglutaryl-CoA lyase [K01640; EC 4.1.3.4]
  BJ6T_71570: hypothetical protein [K01640; EC 4.1.3.4]
  BJ6T_13690: long-chain-fatty-acid-CoA ligase [K01897; EC 6.2.1.3]
  BJ6T_68140: long-chain-fatty-acid--CoA ligase [K01897; EC 6.2.1.3]
  BJ6T_84420: long-chain-fatty-acid--CoA ligase [K01897; EC 6.2.1.3]
  BJ6T_12010: hypothetical protein [K03781; EC 1.11.1.6]
  BJ6T_62510: hypothetical protein [K03781; EC 1.11.1.6]
  BJ6T_63010: sulfur regulated plasmid-encoded protein precursor [K03781; EC 1.11.1.6]
  BJ6T_16040: superoxide dismutase [K04564; EC 1.15.1.1]

The pathway described above: Peroxisome - Bradyrhizobium japonicum USDA 6
KEGG pathway bju04146
Class: Cellular Processes > Transport and catabolism
